# Cardiolipin Biosynthesis CL(13:0/a-13:0/a-21:0/25:0) (PW272447)

Organism: Mus musculus
Category: Metabolic
Propagated by homology from PW197957

## Summary
Cardiolipin (CL) is an important component of the inner mitochondrial membrane where it constitutes about 20% of the total lipid composition. It is essential for the optimal function of numerous enzymes that are involved in mitochondrial energy metabolism (Wikipedia). Cardiolipin biosynthesis occurs mainly in the mitochondria, but there also exists an alternative synthesis route for CDP-diacylglycerol that takes place in the endoplasmic reticulum. This second route may supplement this pathway. All membrane-localized enzymes are coloured dark green in the image. First, dihydroxyacetone phosphate (or glycerone phosphate) from glycolysis is used by the cytosolic enzyme glycerol-3-phosphate dehydrogenase [NAD(+)] to synthesize sn-glycerol 3-phosphate. Second, the mitochondrial outer membrane enzyme glycerol-3-phosphate acyltransferase esterifies an acyl-group to the sn-1 position of sn-glycerol 3-phosphate to form 1-acyl-sn-glycerol 3-phosphate (lysophosphatidic acid or LPA). Third, the enzyme 1-acyl-sn-glycerol-3-phosphate acyltransferase converts LPA into phosphatidic acid (PA or 1,2-diacyl-sn-glycerol 3-phosphate) by esterifying an acyl-group to the sn-2 position of the glycerol backbone. PA is then transferred to the inner mitochondrial membrane to continue cardiolipin synthesis. Fourth, magnesium-dependent phosphatidate cytidylyltransferase catalyzes the conversion of PA into CDP-diacylglycerol. Fifth, CDP-diacylglycerol--glycerol-3-phosphate 3-phosphatidyltransferase synthesizes phosphatidylglycerophosphate (PGP). Sixth, phosphatidylglycerophosphatase and protein-tyrosine phosphatase dephosphorylates PGP to form phosphatidylglycerol (PG). Last, cardiolipin synthase catalyzes the synthesis of cardiolipin by transferring a phosphatidyl group from a second CDP-diacylglycerol to PG. It requires a divalent metal cation cofactor.